A KEGG organism pathway
Organism: Clostridium botulinum A3 Loch Maree (Prokaryotes > Bacteria > Clostridia > Clostridium)
Derived from the reference map by orthology, which does not show that the pathway is active here.

Reaction sequence 1 (genes listed for only part of it)
Step 1: L-Aspartate => 4-Phospho-L-aspartate. ATP + L-Aspartate <=> ADP + 4-Phospho-L-aspartate (R00480, EC 2.7.2.4). Catalysed by aspartate kinase: CLK_1104, dapG (CLK_1785), lysC (CLK_2754).
Step 2: 4-Phospho-L-aspartate => L-Aspartate 4-semialdehyde. L-Aspartate 4-semialdehyde + Orthophosphate + NADP+ <=> 4-Phospho-L-aspartate + NADPH + H+ (R02291, EC 1.2.1.11). Catalysed by aspartate-semialdehyde dehydrogenase: asd (CLK_2548).
Step 3: L-Aspartate 4-semialdehyde => (2S,4S)-4-Hydroxy-2,3,4,5-tetrahydrodipicolinate. L-Aspartate 4-semialdehyde + Pyruvate <=> (2S,4S)-4-Hydroxy-2,3,4,5-tetrahydrodipicolinate + H2O (R10147, EC 4.3.3.7). Catalysed by 4-hydroxy-tetrahydrodipicolinate synthase: dapA (CLK_2549).
Step 4: (2S,4S)-4-Hydroxy-2,3,4,5-tetrahydrodipicolinate => 2,3,4,5-Tetrahydrodipicolinate. 2,3,4,5-Tetrahydrodipicolinate + NAD+ + H2O <=> (2S,4S)-4-Hydroxy-2,3,4,5-tetrahydrodipicolinate + NADH + H+ (R04198, EC 1.17.1.8). Catalysed by 4-hydroxy-tetrahydrodipicolinate reductase: dapB (CLK_0200), dapB (CLK_2550). Alternatively: 2,3,4,5-Tetrahydrodipicolinate + NADP+ + H2O <=> (2S,4S)-4-Hydroxy-2,3,4,5-tetrahydrodipicolinate + NADPH + H+ (R04199, EC 1.17.1.8). Catalysed by 4-hydroxy-tetrahydrodipicolinate reductase: dapB.
Step 5: 2,3,4,5-Tetrahydrodipicolinate => N-Succinyl-2-L-amino-6-oxoheptanedioate. Succinyl-CoA + 2,3,4,5-Tetrahydrodipicolinate + H2O <=> CoA + N-Succinyl-2-L-amino-6-oxoheptanedioate (R04365, EC 2.3.1.117). Catalysed by 2,3,4,5-tetrahydropyridine-2,6-dicarboxylate N-succinyltransferase: CLK_2552.
Step 6: N-Succinyl-2-L-amino-6-oxoheptanedioate <=> N-Succinyl-LL-2,6-diaminoheptanedioate. Reaction R04475. No gene is listed for this step.
Step 7: N-Succinyl-LL-2,6-diaminoheptanedioate => LL-2,6-Diaminoheptanedioate. N-Succinyl-LL-2,6-diaminoheptanedioate + H2O <=> Succinate + LL-2,6-Diaminoheptanedioate (R02734, EC 3.5.1.18). Catalysed by succinyl-diaminopimelate desuccinylase: CLK_2760.
Step 8: LL-2,6-Diaminoheptanedioate <=> meso-2,6-Diaminoheptanedioate (R02735, EC 5.1.1.7). Catalysed by diaminopimelate epimerase: dapF (CLK_1367).
Step 9: meso-2,6-Diaminoheptanedioate => L-Lysine. meso-2,6-Diaminoheptanedioate <=> L-Lysine + CO2 (R00451, EC 4.1.1.20). Catalysed by diaminopimelate decarboxylase: lysA (CLK_2753).

Further reactions
  2-Oxoadipate <=> L-2-Aminoadipate. L-2-Aminoadipate + 2-Oxoglutarate <=> 2-Oxoadipate + L-Glutamate (R01939, EC 2.6.1.39). Catalysed by 2-aminoadipate transaminase: CLK_1183.
  meso-2,6-Diaminoheptanedioate => UDP-N-acetylmuramoyl-L-alanyl-gamma-D-glutamyl-meso-2,6-diaminopimelate. ATP + UDP-N-acetylmuramoyl-L-alanyl-D-glutamate + meso-2,6-Diaminoheptanedioate <=> ADP + Orthophosphate + UDP-N-acetylmuramoyl-L-alanyl-gamma-D-glutamyl-meso-2,6-diaminopimelate (R02788, EC 6.3.2.13). Catalysed by UDP-N-acetylmuramoyl-L-alanyl-D-glutamate--2,6-diaminopimelate ligase: murE (CLK_0938).
  UDP-N-acetylmuramoyl-L-alanyl-gamma-D-glutamyl-meso-2,6-diaminopimelate => UDP-N-acetylmuramoyl-L-alanyl-D-glutamyl-6-carboxy-L-lysyl-D-alanyl-D-alanine. ATP + UDP-N-acetylmuramoyl-L-alanyl-gamma-D-glutamyl-meso-2,6-diaminopimelate + D-Alanyl-D-alanine <=> ADP + Orthophosphate + UDP-N-acetylmuramoyl-L-alanyl-D-glutamyl-6-carboxy-L-lysyl-D-alanyl-D-alanine (R04617, EC 6.3.2.10). Catalysed by UDP-N-acetylmuramoyl-tripeptide--D-alanyl-D-alanine ligase: murF (CLK_0939).
  L-Homoserine <=> L-Aspartate 4-semialdehyde. L-Homoserine + NAD+ <=> L-Aspartate 4-semialdehyde + NADH + H+ (R01773, EC 1.1.1.3). Catalysed by homoserine dehydrogenase: hom (CLK_1105), CLK_1265.
  L-Homoserine <=> L-Aspartate 4-semialdehyde. L-Homoserine + NADP+ <=> L-Aspartate 4-semialdehyde + NADPH + H+ (R01775, EC 1.1.1.3). Catalysed by homoserine dehydrogenase: hom, CLK_1265.

The pathway described above: Lysine biosynthesis - Clostridium botulinum A3 Loch Maree
KEGG pathway cbl00300
Class: Metabolism > Amino acid metabolism
